Escherichia coli serotype O:1B/Salmonella enterica serotype O:42 O antigen biosynthesis in an organism or community that the file does not name
Subsystem of C_beijerinckii_791 (DriesClose/Validation-PaRMMoSaHN), a genome-scale metabolic model of an organism or community that the file does not name. It holds 4 reactions and 3 genes.

1. UDP-N-acetyl-D-glucosamine 2-epimerase, EC 5.1.3.14
   H2O + UDP-N-acetylglucosamine -> UDP + N-Acetyl-D-mannosamine  (cytosol)
   Genes: HFBJIN_02330 or HFBJIN_23490

2. UDP-N-acetyl-D-glucosamine 2-epimerase, EC 5.1.3.14
   UDP-N-acetylglucosamine <-> UDP-N-acetyl-D-mannosamine  (cytosol)
   Genes: HFBJIN_02330 or HFBJIN_23490

3. N-acetyl-D-mannosamine N-acetylmannosaminohydrolase, EC 5.1.3.14
   H2O + UDP-N-acetyl-D-mannosamine -> UDP + N-Acetyl-D-mannosamine  (cytosol)
   Genes: HFBJIN_02330 or HFBJIN_23490

4. UDP-N-acetyl-D-glucosamine:undecaprenyl-phosphate N-acetyl-D-glucosamine phosphotransferase, EC 2.7.8.33
   UDP-N-acetylglucosamine + Undecaprenylphosphate <-> UMP + Undecaprenyl diphospho N-acetyl-glucosamine  (cytosol)
   Genes: HFBJIN_07560

Genes: HFBJIN_02330, HFBJIN_23490, HFBJIN_07560